Purine metabolism in Staphylococcus aureus subsp. aureus N315
Subsystem of Staphylococcus_aureus_subsp._aureus_N315_GCF_000009645.1 (wupeng1998/PEAR), a genome-scale metabolic model of Staphylococcus aureus subsp. aureus N315. It holds 5 reactions and 6 genes.
The model file names no subsystems; reactions are grouped by the subsystem or pathway that their identifiers have in BiGG, VMH, KEGG or MetaCyc, so a group may be only a fragment of its pathway.

reaction | equation | compartment | EC | gene rule | PMID
R04208: 2-(Formamido)-N1-(5-phosphoribosyl)acetamidine cyclo-ligase (ADP-forming) | ATP + 2-(Formamido)-N1-(5-phospho-D-ribosyl)acetamidine → ADP + 5-amino-1-(5-phospho-D-ribosyl)imidazole + Phosphate | cytosol | - | WP_000030811.1 | -
GNNUC: Ribosylpyrimidine nucleosidase | Guanosine + H2O → Guanine + D-Ribose | cytosol | 3.2.2.1, 3.2.2.8 | WP_000823221.1 or WP_000163416.1 | -
NDPK9: Nucleoside diphosphate kinase  ATPIDP | ATP + IDP ⇌ ADP + ITP | cytosol | 2.7.4.6 | WP_000442480.1 | -
DADNK: Deoxyadenosine kinase | ATP + Deoxyadenosine → ADP + DAMP + H+ | cytosol | 2.7.1.145, 2.7.1.74, 2.7.1.76 | WP_001067261.1 or WP_001039516.1 | -
DGNSK: Deoxyguanosine kinase | ATP + Deoxyguanosine → ADP + DGMP + H+ | cytosol | 2.7.1.113, 2.7.1.145, 2.7.1.74 | WP_001067261.1 or WP_001039516.1 | -

Genes: WP_000030811.1, WP_000823221.1, WP_000163416.1, WP_000442480.1, WP_001067261.1, WP_001039516.1